Mycobacterium tuberculosis H37Rv SEED model (ModelSEED/ProjectNotebooks): Glycine, serine and threonine metabolism
Organism: Mycobacterium tuberculosis H37Rv
21 reactions and 21 genes.
The model file names no subsystems; reactions are grouped by the subsystem or pathway that their identifiers have in BiGG, VMH, KEGG or MetaCyc, so a group may be only a fragment of its pathway.

reaction | equation | compartment | EC | gene rule | PMID
D-serine ammonia-lyase | D-Serine => NH3 + Pyruvate | cytosol | 4.3.1.18 | peg.69 | -
L-Homoserine:NADP+ oxidoreductase | NADP + L-Homoserine <=> NADPH + H+ + L-Aspartate4-semialdehyde | cytosol | 1.1.1.3 | peg.1296 | -
L-Homoserine:NAD+ oxidoreductase | NAD + L-Homoserine <=> NADH + H+ + L-Aspartate4-semialdehyde | cytosol | 1.1.1.3 | peg.1296 | -
L-Aspartate-4-semialdehyde:NADP+ oxidoreductase (phosphorylating) | NADP + Phosphate + L-Aspartate4-semialdehyde <=> NADPH + 4-Phospho-L-aspartate | cytosol | 1.2.1.11 | peg.3711 | -
ATP:L-aspartate 4-phosphotransferase | ATP + L-Aspartate + H+ <=> ADP + 4-Phospho-L-aspartate | cytosol | 2.7.2.4 | peg.3712 | -
ATP:(R)-glycerate 3-phosphotransferase | ATP + Glycerate => ADP + 3-Phosphoglycerate | cytosol | 2.7.1.31 | peg.2207 | -
3-Phospho-D-glycerate:NAD+ 2-oxidoreductase | NAD + 3-Phosphoglycerate => NADH + H+ + 3-Phosphonooxypyruvate | cytosol | 1.1.1.95 | (peg.2998) or (peg.728) | -
3-Phosphoserine:2-oxoglutarate aminotransferase | L-Glutamate + 3-Phosphonooxypyruvate => 2-Oxoglutarate + phosphoserine | cytosol | 2.6.1.52 | peg.885 | -
L-O-Phosphoserine phosphohydrolase | H2O + phosphoserine => Phosphate + L-Serine + H+ | cytosol | 3.1.3.3 | (peg.3044) or (peg.505) | -
L-serine ammonia-lyase | L-Serine => NH3 + Pyruvate | cytosol | 4.3.1.17 | peg.69 | -
5,10-Methylenetetrahydrofolate:glycine hydroxymethyltransferase | L-Serine + Tetrahydrofolate => H2O + Glycine + 5-10-Methylenetetrahydrofolate | cytosol | 2.1.2.1 | (peg.70) or (peg.1095) | -
glycine:lipoylprotein oxidoreductase (decarboxylating and | Glycine + H+ + Lipoylprotein => CO2 + S-Aminomethyldihydrolipoylprotein | cytosol | 1.4.4.2 | peg.1834 | -
S-aminomethyldihydrolipoylprotein:(6S)-tetrahydrofolate | Tetrahydrofolate + S-Aminomethyldihydrolipoylprotein => NH3 + 5-10-Methylenetetrahydrofolate + Dihydrolipolprotein | cytosol | 2.1.2.10 | peg.2213 | -
dihydrolipoylprotein:NAD+ oxidoreductase | NAD + Dihydrolipolprotein => NADH + H+ + Lipoylprotein | cytosol | 1.8.1.4 | peg.3306 and peg.795 | -
L-Serine hydro-lyase (adding indoleglycerol-phosphate) | L-Serine + Indoleglycerol phosphate => H2O + L-Tryptophan + Glyceraldehyde3-phosphate | cytosol | 4.2.1.20 | peg.1614 and peg.1615 | -
ATP:L-homoserine O-phosphotransferase | ATP + L-Homoserine => ADP + O-Phospho-L-homoserine | cytosol | 2.7.1.39 | peg.1298 | -
O-Phospho-L-homoserine phospho-lyase (adding water) | H2O + O-Phospho-L-homoserine => Phosphate + H+ + L-Threonine | cytosol | 4.2.3.1 | peg.1297 | -
L-threonine ammonia-lyase | L-Threonine <=> NH3 + 2-Oxobutyrate | cytosol | 4.3.1.19 | peg.1561 | -
L-Cystathionine Lysteine-lyase (deaminating) | H2O + Cystathionine => NH3 + L-Cysteine + 2-Oxobutyrate | cytosol | 4.4.1.1 | unknown gene | -
choline dehydrogenase | NAD + Choline => NADH + H+ + Betaine aldehyde | cytosol | 1.1.1.1 | unknown gene | -
p-cumic alcohol:NAD+ oxidoreductase | H2O + NAD + Betaine aldehyde => NADH + 2 H+ + BET | cytosol | 1.2.1.8 | unknown gene | -